AGORA2 Streptococcus agalactiae CCUG 39096 A: genome-scale metabolic model of Streptococcus agalactiae CCUG 39096 A (version 2.01)
AGORA2 reconstructs the metabolism of human-associated microbes: drafts from KBase/ModelSEED refined with the DEMETER pipeline (Heinken et al. 2023, PMID 36658342).

The model has 2177 reactions, 1963 metabolites and 889 genes. Metabolites by compartment: cytosol 1505, extracellular space 458.

Subsystems (reactions, genes):
- Exchange/demand reaction: 472, 123
- Transport, extracellular: 464, 132
- Drug metabolism: 171, 2
- Glycerophospholipid metabolism: 131, 41
- Fatty acid synthesis: 120, 9
- Nucleotide interconversion: 70, 50
- Cell wall biosynthesis: 61, 35
- Glycolysis/gluconeogenesis: 34, 47
- Folate metabolism: 29, 28
- Xenobiotics metabolism: 26, 21
- Methionine and cysteine metabolism: 23, 28
- Pyruvate metabolism: 23, 38
- Pyrimidine synthesis: 22, 20
- Ubiquinone and other terpenoid-quinone biosynthesis: 20, 4
- Starch and sucrose metabolism: 19, 12
- Arginine and proline metabolism: 18, 26
- Peptide metabolism: 18, 2
- Aminosugar metabolism: 17, 23
- Fructose and mannose metabolism: 17, 28
- Glycine, serine, alanine, and threonine metabolism: 16, 17
- Flavonoid, isoflavonoid, and polyphenol metabolism: 16, 12
- Pentose and glucuronate interconversions: 15, 20
- Pentose phosphate pathway: 15, 26
- Purine catabolism: 14, 16
- NAD metabolism: 14, 16
- Vitamin B2 metabolism: 13, 15
- Histidine metabolism: 13, 5
- Reactions with no subsystem: 13, 18
- Pyrimidine catabolism: 12, 13
- Valine, leucine, and isoleucine metabolism: 12, 6
- Fatty acid oxidation: 11, 11
- Purine synthesis: 11, 11
- Phenylalanine metabolism: 11, 15
- CoA synthesis: 10, 11
- Propanoate metabolism: 10, 18
- Vitamin B12 metabolism: 10, 0
- Thiamine metabolism: 10, 18
- Miscellaneous: 9, 12
- Alanine and aspartate metabolism: 8, 8
- Terpenoid backbone biosynthesis: 8, 6
- Galactose metabolism: 8, 12
- Beta-alanine metabolism: 7, 11
- Heme synthesis: 7, 1
- Squalene and cholesterol synthesis: 7, 14
- Vitamin B6 metabolism: 6, 5
- Tryptophan metabolism: 6, 6
- Glyoxylate and dicarboxylate metabolism: 6, 7
- Inositol phosphate metabolism: 6, 5
- Plant polysaccharide degradation: 5, 4
- Lysine metabolism: 5, 4
- Butanoate metabolism: 5, 10
- Sulfur metabolism: 5, 11
- Glutamate metabolism: 5, 5
- Glutathione metabolism: 5, 6
- Urea cycle: 5, 6
- Nucleotide salvage pathway: 4, 8
- Nucleotide sugar metabolism: 4, 9
- Tetrahydrobiopterin metabolism: 4, 4
- Cholesterol metabolism: 4, 3
- O-glycan degradation: 4, 1
- Vitamin A metabolism: 4, 6
- Tyrosine metabolism: 3, 9
- Bile acid metabolism: 3, 7
- Geraniol degradation: 3, 5
- Fatty acid biosynthesis: 3, 1
- Benzoate degradation: 2, 3
- Zeatin biosynthesis: 2, 2
- Toluene degradation: 2, 2
- N-glycan degradation: 2, 1
- Ascorbate and aldarate metabolism: 2, 4
- Biotin metabolism: 2, 5
- Atrazine degradation: 2, 4
- C5-branched dibasic acid metabolism: 2, 4
- tRNA Charging: 2, 1
- Bile acid synthesis: 2, 4
- Lipopolysaccharide biosynthesis: 2, 3
- Histone phosphorylation: 2, 4
- Limonene and pinene degradation: 2, 2
- Unassigned: 2, 6
- Selenoamino acid metabolism: 2, 4
- ROS detoxification: 2, 2
- Taurine and hypotaurine metabolism: 2, 5
- Others: 2, 5
- Carbon fixation pathways in prokaryotes: 1, 1
- Aminobenzoate degradation: 1, 1
- Steroid metabolism: 1, 1
- Sphingolipid metabolism: 1, 2
- Biosynthesis of siderophore group nonribosomal peptides: 1, 3
- Primary amine metabolism: 1, 3
- Citric acid cycle: 1, 2
- Cyanoamino acid metabolism: 1, 3
- Oxidative phosphorylation: 1, 2
- Lipoate metabolism: 1, 2
- CoA catabolism: 1, 1